Cysteine Metabolism in an organism or community that the file does not name
Subsystem of E. coli iJR904 (bioasp/meneco-pp), a genome-scale metabolic model of an organism or community that the file does not name. It holds 12 reactions.
The model file names no subsystems; reactions are grouped by the subsystem or pathway that their identifiers have in BiGG, VMH, KEGG or MetaCyc, so a group may be only a fragment of its pathway.

1. Alanyl aminopeptidase (cys-gly), EC 3.4.11.1, 3.4.11.2, 3.4.11.23
   Cys Gly C5H10N2O3S + H2O => cys-L + Glycine  (cytosol)

2. Cysteine Desulfhydrase, EC 4.4.1.1, 4.4.1.28, 4.4.1.8
   cys-L + H2O => Pyruvate + Hydrogen sulfide + Ammonium  (cytosol)

3. Cysteine synthase, EC 2.5.1.47, 2.5.1.65
   O-Acetyl-L-serine + Hydrogen sulfide => Acetate + H+ + cys-L  (cytosol)

4. D-cysteine desulfhydrase, EC 4.4.1.15
   cys-D + H2O => Pyruvate + Hydrogen sulfide + Ammonium  (cytosol)

5. L-cysteine sulfinic acid desulfurase, EC 4.1.1.12, 4.4.1.1
   3-Sulfino-L-alanine + 2 H+ => ala-L + Sulfur dioxide  (cytosol)

6. 3-mercaptopyruvate sulfurtransferase, EC 2.8.1.2
   Hydrogen cyanide + Mercaptopyruvate => Pyruvate + Thiocyanate + H+  (cytosol)

7. Sulfate adenyltransferase, EC 2.7.7.4
   ATP C10H12N5O13P3 + GTP C10H12N5O14P3 + H2O + Sulfate => Diphosphate + Phosphate + GDP C10H12N5O11P2 + Adenosine 5'-phosphosulfate  (cytosol)

8. Adenylyl-sulfate kinase, EC 2.7.1.25
   Adenosine 5'-phosphosulfate + ATP C10H12N5O13P3 => ADP C10H12N5O10P2 + H+ + 3'-Phosphoadenylyl sulfate  (cytosol)

9. Phosphoadenylyl-sulfate reductase (thioredoxin), EC 1.8.4.8
   3'-Phosphoadenylyl sulfate + Reduced thioredoxin => Sulfite + 2 H+ + Oxidized thioredoxin + Adenosine 3',5'-bisphosphate  (cytosol)

10. 3',5'-bisphosphate nucleotidase, EC 3.1.3.7, 3.1.3.97
   H2O + Adenosine 3',5'-bisphosphate => Phosphate + AMP C10H12N5O7P  (cytosol)

11. Phosphoadenylyl-sulfate reductase (glutaredoxin), EC 1.8.4.8
   Glutaredoxin (reduced) + 3'-Phosphoadenylyl sulfate => Sulfite + 2 H+ + Adenosine 3',5'-bisphosphate + Glutaredoxin (oxidized)  (cytosol)

12. Serine O-acetyltransferase, EC 2.3.1.30
   Acetyl-CoA + ser-L <=> O-Acetyl-L-serine + CoA  (cytosol)